One subsystem of AGORA2 Clostridium botulinum A str ATCC 3502, a genome-scale metabolic model of Clostridium botulinum A str ATCC 3502, version 2.01: 4 reactions and 8 genes.

1. UTP-Glucose-1-Phosphate Uridylyltransferase, EC 2.7.7.9
   D-Glucose 1-phosphate + H+ + UTP <-> Diphosphate + UDPglucose  (cytosol)
   Genes: g.1398.peg.2124

2. UDPglucose 4-Epimerase, EC 5.1.3.2
   UDPglucose <-> UDP-D-galactose(2-)  (cytosol)
   Genes: g.1398.peg.1568 or g.1398.peg.1115 or g.1398.peg.1518 or g.1398.peg.1722 or g.1398.peg.1208

3. Galactitol-1-phosphate dehydrogenase, EC 1.1.1.251
   Galactitol 1-phosphate + NAD+ <-> H+ + NADH + D-Tagatose 6-phosphate  (cytosol)
   Genes: g.1398.peg.2492 or g.1398.peg.2492

4. Tagatose-bisphosphate aldolase, EC 4.1.2.40
   D-Tagatose 1,6-biphosphate <-> Dihydroxyacetone phosphate + Glyceraldehyde 3-phosphate  (cytosol)
   Genes: g.1398.peg.1074

Genes: g.1398.peg.2124, g.1398.peg.2492, g.1398.peg.1074, g.1398.peg.1568, g.1398.peg.1115, g.1398.peg.1518, g.1398.peg.1722, g.1398.peg.1208

Subsystem: Galactose metabolism